Pathway: Histidine metabolism - Zymomonas mobilis subsp. mobilis ATCC 29191
KEGG pathway zmb00340
Organism: Zymomonas mobilis subsp. mobilis ATCC 29191 (Prokaryotes > Bacteria > Alphaproteobacteria > Zymomonas)
The steps and any description are KEGG's general ones. This genome's genes are matched to them by orthology.
Class: Metabolism > Amino acid metabolism

## Histidine biosynthesis, PRPP => histidine (module M00026, complete in this genome)
Step 1: 5-Phospho-alpha-D-ribose 1-diphosphate <=> 1-(5-Phospho-D-ribosyl)-ATP. 1-(5-Phospho-D-ribosyl)-ATP + Diphosphate <=> ATP + 5-Phospho-alpha-D-ribose 1-diphosphate (R01071, EC 2.4.2.17). Catalysed by ATP phosphoribosyltransferase: ZZ6_1549; ATP phosphoribosyltransferase regulatory subunit: ZZ6_1431.
Step 2: 1-(5-Phospho-D-ribosyl)-ATP => Phosphoribosyl-AMP. 1-(5-Phospho-D-ribosyl)-ATP + H2O <=> Phosphoribosyl-AMP + Diphosphate (R04035, EC 3.6.1.31). Catalysed by phosphoribosyl-ATP pyrophosphohydrolase: ZZ6_1593.
Step 3: Phosphoribosyl-AMP => 5-(5-Phospho-D-ribosylaminoformimino)-1-(5-phosphoribosyl)-imidazole-4-carboxamide. Phosphoribosyl-AMP + H2O <=> 5-(5-Phospho-D-ribosylaminoformimino)-1-(5-phosphoribosyl)-imidazole-4-carboxamide (R04037, EC 3.5.4.19). Catalysed by phosphoribosyl-AMP cyclohydrolase: ZZ6_0154.
Step 4: 5-(5-Phospho-D-ribosylaminoformimino)-1-(5-phosphoribosyl)-imidazole-4-carboxamide <=> N-(5'-Phospho-D-1'-ribulosylformimino)-5-amino-1-(5''-phospho-D-ribosyl)-4-imidazolecarboxamide (R04640, EC 5.3.1.16). Catalysed by phosphoribosylformimino-5-aminoimidazole carboxamide ribotide isomerase: ZZ6_1591.
Step 5: N-(5'-Phospho-D-1'-ribulosylformimino)-5-amino-1-(5''-phospho-D-ribosyl)-4-imidazolecarboxamide => D-erythro-1-(Imidazol-4-yl)glycerol 3-phosphate. N-(5'-Phospho-D-1'-ribulosylformimino)-5-amino-1-(5''-phospho-D-ribosyl)-4-imidazolecarboxamide + L-Glutamine <=> D-erythro-1-(Imidazol-4-yl)glycerol 3-phosphate + 1-(5'-Phosphoribosyl)-5-amino-4-imidazolecarboxamide + L-Glutamate (R04558, EC 4.3.2.10). Catalysed by imidazole glycerol-phosphate synthase subunit HisF: ZZ6_1592; imidazole glycerol-phosphate synthase subunit HisH: ZZ6_1590.
Step 6: D-erythro-1-(Imidazol-4-yl)glycerol 3-phosphate => 3-(Imidazol-4-yl)-2-oxopropyl phosphate. D-erythro-1-(Imidazol-4-yl)glycerol 3-phosphate <=> 3-(Imidazol-4-yl)-2-oxopropyl phosphate + H2O (R03457, EC 4.2.1.19). Catalysed by imidazoleglycerol-phosphate dehydratase: ZZ6_1589.
Step 7: 3-(Imidazol-4-yl)-2-oxopropyl phosphate <=> L-Histidinol phosphate. L-Histidinol phosphate + 2-Oxoglutarate <=> 3-(Imidazol-4-yl)-2-oxopropyl phosphate + L-Glutamate (R03243, EC 2.6.1.9). Catalysed by histidinol-phosphate aminotransferase: ZZ6_0705, ZZ6_0834.
Step 8: L-Histidinol phosphate => L-Histidinol. L-Histidinol phosphate + H2O <=> L-Histidinol + Orthophosphate (R03013, EC 3.1.3.15). Catalysed by histidinol-phosphatase: ZZ6_1576.
Step 9: L-Histidinol => L-Histidinal. L-Histidinol + NAD+ <=> L-Histidinal + NADH + H+ (R03012, EC 1.1.1.23). Catalysed by histidinol dehydrogenase: ZZ6_1548.
Step 10: L-Histidinal => L-Histidine. L-Histidinal + H2O + NAD+ <=> L-Histidine + NADH + H+ (R01163, EC 1.1.1.23). Catalysed by histidinol dehydrogenase: ZZ6_1548.

## Modules complete in this genome
- Histidine biosynthesis, PRPP => histidine (M00026)
